Generic genome-scale metabolic model of Homo sapiens (QuantitativeBiology/ai-hackathon-humangem): Exchange/demand reactions (part 1 of 2)
Organism: Homo sapiens
1652 reactions.

Boundary reactions, extracellular, leaves the system: 1-Acyl Phosphoglycerol; fatty acid 9-cis-retinol; adrenic acid; eicosanoate; arachidonate; ATP; Beta-Tocopherol; DPA; ceramide-1P pool; DHA; 1,2-diacylglycerol-LD-TAG pool; (4Z,7Z,10Z,13Z,16Z)-DPA; dihomo-gamma-linolenate; omega-3-arachidonic acid; elaidate; Ley Glycolipid; (S)-Glycerate; glycogenin G4G7; Glycogen, Structure 4 (Glycogenin-1,6-{2[1,4-Glc], [1,4-Glc]}); Glycogen, Structure 5 (Glycogenin-2[1,4-Glc]); palmitolate; cerotic acid; histamine; margaric acid; lignocerate; (6Z,9Z)-octadecadienoic acid; gamma-linolenate; 2-lysolecithin pool; 1-acylglycerol-3P pool; nervonic acid; PC-LD pool; PE-LD pool; PG-CL pool; (3S)-phytanic acid; PS-LD pool; pentadecylic acid; retinyl-ester; 9-cis-retinol; 11-cis-retinol; stearidonic acid; TAG-VLDL pool; (6Z,9Z,12Z,15Z,18Z,21Z)-THA; (9Z,12Z,15Z,18Z,21Z)-TPA; (6Z,9Z,12Z,15Z,18Z)-TPA; (9Z,12Z,15Z,18Z)-TTA; EPA; myristic acid; cis-vaccenic acid; Cholesterol Ester; cholesterol-ester pool; cholest-5-ene-3beta,7alpha,24(S)-triol; cholest-5-ene-3beta,7alpha,25-triol; cholest-5-ene-3beta,7alpha,27-triol; 4-aminobutanal; 6-[(1S,2R)-1,2-dihydroxy-3-triphosphooxypropyl]-7,8-dihydropterin; CTP; dGMP; dGTP; glycerone; DHAP; dTMP; dTTP; FAD; formaldehyde; glucose-1-phosphate; isomaltose; 3-keto-beta-D-galactose; lactose-6-phosphate; 3-ketolactose; gamma-glutamyl-beta-cyanoalanine; uroporphyrinogen I; coproporphyrinogen I; gamma-glutamyl-3-aminopropiononitrile; GM2; GM1; PRPP; UDP-glucose; prostaglandin H2; prostaglandin I2; CDP; dTDP; L-3-cyanoalanine; antichymotrypsin; antitrypsin; apoA1; fibrinogen; haptoglobin; plasminogen; prothrombin; MAM00186e; chitobiose; taurolithocholate; glycolithocholate; tauroursodeoxycholate; glycoursodeoxycholate; sulfochenodeoxycholate; Gm4-Pool; glutathionyl-leukotriene C4; S-glutathionyl-2-4-dinitrobenzene; S-glutathionyl-ethacrynic acid; lithocholate; ursodeoxycholate; sulfoglycolithocholate; sulfotaurolithocholate; reverse triiodthyronine; prostaglandin A1; prostaglandin A2; prostaglandin B1; prostaglandin B2; prostaglandin C1; prostaglandin C2; prostaglandin D1; prostaglandin D3; prostaglandin E3; prostaglandin F1alpha; prostaglandin F2beta; prostaglandin G2; malonyl-CoA; eicosanoyl-CoA; CoA; 3-oxodocosanoyl-CoA; spermine monoaldehyde; spermidine monoaldehyde 2; spermidine dialdehyde; hypothiocyanite; spermidine monoaldehyde 1; maltopentaose; beta-casomorphin; beta-casomorphin (1-6); neocasomorphin; neocasomorphin (1-5); apelin-13; apelin-(1-12); maltoheptaose; maltononaose; cyanosulfurous acid anion; Cyanate; 2,3-cyclic-UMP; 3-UMP; kinetensin; kinetensin 1-7; kinetensin 1-8; neuromedin N; neuromedin N(1-4); kinetensin 1-3; kinetensin 4-8; N-acetyl-seryl-aspartyl-lysyl-proline; N-acetyl-seryl-aspartate; lysyl-proline; hypochlorite.
Boundary reactions, extracellular, leaves the system: nitryl-chloride; gamma-CEHC-glucuronide; gamma-carboxyethyl-hydroxychroman; UDP-galactose; ceramide pool; D-galactosyl-N-acylsphingosine; alloxan; CDP-ethanolamine; 1,2-Diacyl-Sn-Glycerol (Didodecanoyl, N-C12:0); alpha-CEHC-glucuronide; 3-carboxy-alpha-chromanol; hepoxilin A3; 3-Hydroxy Butyryl Carnitine; 3-Hydroxydodecanoylcarnitine; 3-Hydroxydecanoylcarnitine; 3-Hydroxyhexadecenoylcarnitine; 3-Hydroxyhexadecanoylcarnitine; 3-Hydroxy-Isovaleryl Carnitine; 3-Hydroxyoctadecadienoylcarnitine; 3-Hydroxyoctadecanoyl Carnitine; 3-Hydroxy-Octadecenoyl Carnitine; 3-Hydroxy-Tetradecanoyl Carnitine; 3-Hydroxy Tetradecenoyl-7-Carnitine; 3-Hydroxy Trans7,10-Hexadecadienoyl Carnitine; 3-Hydroxy Trans5,8Tetradecadienoyl Carnitine; Decenoyl Carnitine; Decanoyl Carnitine; Sebacoyl Carnitine; Dodecanedioyl Carnitine; hexadecanedioic acid mono-L-carnitine ester; malonyl-carnitine; O-butanoylcarnitine; Succinyl Carnitine; Tiglyl Carnitine; Glutaryl Carnitine; Hexanoyl Carnitine; Adipoyl Carnitine; Octenoyl Carnitine; L-octanoylcarnitine; Suberyl Carnitine; Dodecenoyl Carnitine; dodecanoylcarnitine; Decadienoyl Carnitine; cis-erucic acid; behenic acid; docosanedioic acid; Isovaleryl Carnitine; Tetradecadienoyl Carnitine; Tetradecenoyl Carnitine; benzo[a]pyrene; naphthalene; aflatoxin B1; trichloroethene; bromobenzene; 7,12-dimethylbenz[a]anthracene; 4-(n-nitrosomethylamino)-1-(3-pyridyl)-1-butanone; 1-nitronaphthalene; 1,1-dichloroethylene; 1,2-dibromoethane; trans-4-hydroxy-L-proline; cobamide-coenzyme; D-alanyl-D-alanine; Beta-Glucans; carnosine; 3alpha,12alpha-dihydroxy-5beta-cholanate; Beta Glucan-Glycocholate Complex; beta glucan-taurocholic acid complex; beta glucan-taurodeoxycholic acid complex; Glycyl-Glycine; Glycylsarcosine; Gums; guar gum-deoxyxholic acid complex; Guar Gum-Glycocholate Complex; guar gum-taurocholic acid complex; Leucyl-Glycine; Leucylleucine; Pectin; pectin-deoxycholic acid complex; Pectin-Glycocholate Complex; pectin-taurocholic acid complex; Psyllium; psillium-glycocholic acid complex; psyllium-taurocholic acid complex; psyllium-taurodeoxycholic acid complex; S-Sulfo-L-Cysteine; taurodeoxycholate; cysteamine; dephospho-CoA; FMN; hypotaurine; phosphopantetheine; pantetheine; ubiquinone; ubiquinol; 4-hydroxyphenylpyruvate; 3-methyl-2-oxobutyrate; 2-oxo-3-methylvalerate; 4-methyl-2-oxopentanoate; 5-methylthioadenosine; TAG-extraction; chylomicron; 5-oxoproline; SAH; AICAR; anthranilate; N-carbamoyl-L-aspartate; SMCFA-blood-pool; NEFA blood pool in; (3R)-phytanic acid; VLDL; HDL; LDL; chylomicron remnant; VLDL remnant; HDL remnant; LDL remnant; NEFA blood pool out; CO2; cysteine; NH3; urate; H+; glycerol; acetate; ornithine; sulfite; phospholipids extracellular pool; methylimidazoleacetic acid; 4-aminobutyrate; dopamine; noradrenaline; 5-hydroxy-L-tryptophan; adrenaline; D-aspartate; D-alanine; ethanol; 5-formyl-THF; PNP; lactose; H2S; 1-methylnicotinamide; thiamin-P; thiamin-PPP; heme; dihydroneopterin; biocytin; heparan sulfate proteoglycan; keratan sulfate I; keratan sulfate I, degradation product 1; keratan sulfate II (core 2-linked).
Boundary reactions, extracellular, leaves the system: keratan sulfate II (core 4-linked); chondroitin sulfate A (GalNAc4S-GlcA) proteoglycan; chondroitin sulfate B - dermatan sulfate (IdoA2S-GalNAc4S) proteoglycan; chondroitin sulfate C (GalNAc6S-GlcA) proteoglycan; chondroitin sulfate D (GlcNAc6S-GlcA2S) proteoglycan; chondroitin sulfate E (GalNAc4,6diS-GlcA) proteoglycan; hyaluronate; hyaluronan biosynthesis, precursor 1; de-Fuc form of PA6; PA6; n2m2nmasn; sialyl-Tn antigen; disialyl-T antigen; estradiol-17beta 3-glucuronide; LPL; sarcosine; acetoacetate; (R)-3-hydroxybutanoate; L-lactate; D-lactate; mannose; xylitol; fructose; galactose; ADP-ribose; nicotinate; retinol; iodide; nitrite; alpha-tocotrienol; gamma-tocotrienol; ITP; dITP; hemoglobin; ascorbate; hydrogen-cyanide; homoserine; lepidimoide; leukotriene F4; malonate; oxalate; chitin-component; glucosamine; selenate; 2-acetyl-1-alkyl-sn-glycero-3-phosphocholine; 1-organyl-2-lyso-sn-glycero-3-phosphocholine; citrulline; apoC-lys; D-xylose; glycophosphatidylinositol-(GPI)-anchored-protein-precursor; 10-formyl-THF; 10-formyl-THF-glu(5); 10-formyl-THF-glu(6); 10-formyl-THF-glu(7); fatty acid pool; 13-cis-retinoyl-glucuronide; 24R,25-dihyoxyvitamin D2; (24R)-24,25-dihydroxycalciol; 4-nitrocatechol; 25-hydroxyvitamin D2; calcidiol; 2-hydroxybutyrate; 2-methylcitrate; 3,4-dihydroxyphenylethyleneglycol; L-dopa; cGMP; L-3-amino-isobutanoate; D-3-amino-isobutanoate; 4-hydroxy-debrisoquine; 4-hydroxyphenylacetate; isocaproic-aldehyde; 4-hydroxy-tolbutamide; 4-nitrophenyl-sulfate; 4-pyridoxate; 5-alpha-dihydrotestosterone; 5alpha-dihydrotestosterone-glucuronide; 5alpha-dihydrotestosterone-sulfate; pentaglutamyl-folate(DHF); 5-hydroxy-omeprazole; 5-methyl-THF; pentaglutamyl-folate(THF); hexaglutamyl-folate(DHF); 6beta-hydroxytestosterone; hexaglutamyl-folate(THF); heptaglutamyl-folate(DHF); heptaglutamyl-folate(THF); L-arabitol; acetaldehyde; acetone; type III A glycolipid; type IIIAb; N-acetylglucosamine; acetylcholine; sialyl(1,3)-sialyl(2,6)-galactosylgloboside; sialyl(2,3)-sialyl(2,6)-galactosylgloboside; 3,8-LD1; disialylgalactosylgloboside; VI3NeuAc-nLc6Cer; adenine; adenosine; ADP; ADP-ribose-2-phosphate; etiocholan-3alpha-ol-17-one 3-glucuronide; 1-alkyl-2-lysoglycerol-3-phosphocholine; AKG; beta-alanine; aldosterone; AMP; androsterone; androsterone-glucuronide; antipyrine; alpha-pinene-oxide; (+)-alpha-pinene; 20alpha-hydroxy-4-pregnen-3-one; L-arabinose; bilirubin-bisglucuronoside; bilirubin-monoglucuronoside; bilirubin; cAMP; beta-carotene; (-)-trans-carveol; calcitroic acid; cys-gly; cholate; glycocholate; taurocholate; glycochenodeoxycholate; taurochenodeoxycholate; citrate; CMP; CO; coumarin; creatine; cytosine; cortisol; corticosterone; cytidine; deoxycytidine; deoxyadenosine; 5-deoxyadenosine; debrisoquin; deoxyguanosine; dehydroascorbic acid; dehydroepiandrosterone sulfate; dihydrofolate; digalactosylceramidesulfate; deoxyinosine; edaravone; 2,6-dimethylheptanoyl-carnitine; dopamine-3-O-sulfate.
Boundary reactions, extracellular, leaves the system: deoxyribose; deoxyuridine; aflatoxin B1-exo-8,9-epoxide; ebastine; hydroxylated-ebastine; estradiol-17beta; 16-glucuronide-estriol; estrone-glucuronide; estrone 3-sulfate; formate; III3Fuc-nLc6Cer; Leb Glycolipid; fucacgalfucgalacglcgalgluside heparan sulfate; IV3NeuAc,III3Fuc-nLc4Cer; IV3Neu5Ac,III4Fuc-Lc4Cer; fucfuc132galacglcgal14acglcgalgluside heparan sulfate; fucfucfucgalacglc13galacglcgal14acglcgalgluside heparan sulfate; fucfucfucgalacglcgal14acglcgalgluside heparan sulfate; lacto-N-fucopentaosyl-III-ceramide; fucgalfucgalacglcgalgluside heparan sulfate; fucosyl-galactosylgloboside; 6-deoxy-L-galactose; gal-glcnac-gal-globoside; galfuc12gal14acglcgalgluside heparan sulfate; galgalfucfucgalacglcgalacglcgal14acglcgalgluside heparan sulfate; galgalgalthcrm heparan sulfate; globoside; GD1beta; (5-L-glutamyl)-L-amino acid; GD1c; GDP; betaine; glycerate; GMP; GP1c; GP1calpha; GQ1b; GQ1balpha; guanosine; GT1a; GSSG; GSH; GTP; guanine; H2O2; 4-hydroxy-17beta-estradiol; umbelliferone; 6-hydroxypaclitaxel; IDP; IMP; inosine; leukotriene A4; leukotriene B4; leukotriene C4; LTD4; leukotriene E4; limonene; maltose; maltotriose; methanol; L-metanephrine; 3-mercaptolactate-cysteine-disulfide; methylglyoxal; NAD+; NADP+; nifedipine; hydroxy-nifedipine; NO; norepinephrine sulfate; O2-; 9-O-acetylated-GD3; 9-O-acetylated-GT3; hydroxide; omeprazole; (1R,2S)-naphthalene 1,2-oxide; [protein]-L-lysine; perillyl alcohol; phenylacetylglutamine; phylloquinone; progesterone; D-proline; prostaglandin D2; prostaglandin E1; prostaglandin E2; prostaglandin F2alpha; pyridoxamine; pyridoxal; ribitol; retinoyl-glucuronide; ribose; D-serine; (S)-3-sulfolactate; sphingosylphosphorylcholine; sphinganine-1-phosphate; sphingosine-1-phosphate; serotonin; starch structure 1; starch structure 2; succinate; sucrose; D-tagatose; taurine; paclitaxel; thiocyanate; THF; thymine; thyroxine; tolbutamide; trehalose; triiodothyronine; 3,5,3-triiodothyronine-4-sulfate; testosterone; testosterone glucuronide; testosterone sulfate; thiosulfate; thromboxane A2; tyramine-O-sulfate; UDP; UMP; uracil; urea; uridine; UTP; vitamin D2; vitamin D3; 12-hydroxydodecanoic acid; 14-hydroxytetradecanoic acid; 16-hydroxyhexadecanoic acid; 19-hydroxytestosterone; galactosylglycerol; maltodecaose; phenylacetylglycine; XTP; itaconate; estriol; etiocholanolone; D-ornithine; D-arginine; ADP-glucose; ADP-mannose; D-ribulose; creatinine; glucose-1,6-bisphosphate; hyodeoxycholate; glycodeoxycholate; L-iduronic acid; 4-nitrophenyl-phosphate; 5-L-gamma-glutamyl; agmatine; D-glucitol.
Boundary reactions, extracellular, leaves the system: G00022; G00032; G00086; N-acetyl-D-mannosamine; orotate; pyridoxal-phosphate; spermine dialdehyde; xanthurenate; homovanillate; G00040; G00079; G00082; G00083; V3(NeuAc)2-Gb5Cer; n5m2masn; coproporphyrin I; coproporphyrin III; gpi_sig; dgpi_prot heparan sulfate; dem2emgacpail_prot heparan sulfate; glcnac-alpha-1,4-core 2; 3-deoxy-D-glycero-D-galacto-2-nonulosonic acid; eumelanin; core 5; core 7; core 8; mem2emgacpail_prot heparan sulfate; 4-hydroxy-all-trans-retinoate; m3gacpail_prot heparan sulfate; spermine; dolichol; glycogen; albumin; propanoate; butyrate; valeric acid; hexanoic acid; heptylic acid; octanoic acid; nonanoic acid; decanoic acid; undecylic acid; 2-phospho-D-glycerate; 5-hydroxyindoleacetate; 3-ureidopropionate; phosphocholine; L-cystathionine; dCMP; dimethylglycine; ethanolamine-phosphate; sn-glycerol-3-PC; glyceraldehyde; guanidinoacetate; homocysteine; isocitrate; 4-hydroxy-2-quinolinecarboxylic acid; L-2-aminoadipate; kynurenine; PEP; quinolinate; xanthosine-5-phosphate; xanthosine; 3-phospho-D-glycerate; 3-hydroxyanthranilate; UDP-glucuronate; 3-hydroxy-L-kynurenine; nicotinate ribonucleotide; orotidine-5-phosphate; sn-glycerol-3-phosphate; argininosuccinate; O-acetylcarnitine; O-propanoylcarnitine; (6Z,9Z)-octadecadienoylcarnitine; octadecenoylcarnitine(5); stearoylcarnitine; L-palmitoylcarnitine; palmitoleoyl-carnitine; 3-Methyl-Thio-Propionate; biomass; chenodiol; LacCer pool; Chylomicron Lipoprotein; steroids; xenobiotics; arachidonate derivatives; 1,2-diacylglycerol-LD-PC pool; N-formyl-L-glutamate; alpha-muricholic acid; beta-muricholic acid; dehydrocholic acid; tauro-alpha-muricholic acid; omega-muricholic acid; taurohyocholic acid; glycohyocholic acid; glycohyodeoxycholic acid; glycodehydrocholic acid; hyocholic acid; tauro-omega-muricholic acid; tauro-beta-muricholic acid; murideoxycholic acid; taurodehydrocholic acid; tauro-hyodeoxycholic acid; 8,9-EET; 12(S)-HPETE; 15(S)-HPETE; 15-keto-prostaglandin F2alpha; 21-hydroxypregnenolone; 2-oxoadipate; 4-hydroxyphenyllactate; 3-hydroxyisobutyrate; hydracrylate; 3-(3-Hydroxy-Phenyl)Propionate Hydroxy Derivative Glucuronide; 3-Methylhistidine; 3-ureidoisobutyrate; 4-acetamidobutanoate; gamma-butyrobetaine; dihydrothymine; 5,6-Dihydrouracil; 5(S)-HPETE; provitamin D3; Acetyl-Glycine; Acetyl-L-Lysine; N-acetylornithine; Acetyl-Threonine; adipic acid; 2-hydroxyadipic acid; SAM; 19-Hydroxyandrost-4-Ene-3,17-Dione; O-Arachidonoyl Ethanolamine; biliverdin; (S)-2-aminobutanoate; N-acetylmethionine; 13(S)-HPODE; 5(S)-HETE; prostaglandin J2; lipoxin A4; lipoxin B4; anandamide; 5,6-EET; 11,12-EET; 14,15-EET; 9(10)-EpOME; 12(13)-EpOME; 6-oxo-prostaglandin F1alpha; 5beta-cholestane-3alpha,7alpha,12alpha,24s,25-pentol; 8-Dehydrocholesterol; N-acetyl-L-alanine; N-acetyl-L-asparagine; 3-hydroxyisovaleric acid; 3-O-methyldopa.
Boundary reactions, extracellular, leaves the system: 6-trans-LTB4; 15(S)-HETrE; (11Z,14Z)-eicosadienoic acid; 15-deoxy-delta-12,14-PGD2; androsterone sulfate; 5,12,20-TriHETE; 15(S)-HEPE; leukotriene B5; 14,15-DiHETE; cortisone; C12:0-Ethanolamide, Didecanoyl Ethanolamide; Dihomo-Gamma-Linolenoyl Ethanolamide; Docosahexaenoyl Ethanolamide; Docosatetraenoyl Ethanolamide (22:4, Delta 7, 10, 13, 16); dodecanedioic acid; (9E)-octadecenoylcarnitine; N-formimino-L-glutamate; methylmalonate; Heptadecanoyl Thanolamide (C17:0); Hexadecenoyl Ethanolamide, C16:1-Ethanolamide (Delta 9); Hexadecanediocacid; homogentisate; homocarnosine; Homocitrulline; hexanoyl-CoA; 20-COOH-LTB4; 20-OH-LTB4; Linoleoyl Ethanolamide; linoleic-carnitine; L-pipecolate; lathosterol; 1-Arachidonoyl Glycerol; 1-Linoleoylglycerol; 1-Oleoylglycerol; 1-Palmitoylglycerol; 1-Stearoylglycerol; (R)-mevalonate; inositol-1-phosphate; N-acetyl-L-aspartate; N-(omega)-hydroxyarginine; Oleoyl Ethanolamide; 1-Arachidonoylglycerophosphoinositol; 1-Palmitoylglycerophosphoinositol; 1-Stearoylglycerophosphoinositol; 2-Linoleoylglycerophosphocholine; 2-Oleoylglycerophosphocholine; 2-Palmitoylglycerophosphocholine; 2-Stearoylglycerophosphocholine; 1-Arachidonoyl-Glycero-3-Phosphocholine; 1-Docosahexaenoylglycerophosphocholine; 1-Eicosadienoylglycerophosphocholine (Delta 11,14); 1-Eicosatrienoylglycerophosphocholine (Delta 11, 14, 17); 1-Heptadecanoylglycerophosphocholine; 1-Linoleoylglycerophosphocholine (Delta 9,12); 1-Myristoylglycerophosphocholine; 1-Pentadecanoylglycerophosphocholine, Sn1-Lpc (15:0); 1-Octadeca-Trienoylglycerophosphocholine, Sn1-Lpc (18:3, Delta 9, 12, 15); 1-Octadeca-Trienoylglycerophosphocholine, Sn1-Lpc (18:3, Delta 6, 9, 12); 1-Nonadecanoylglycerophosphocholine, Sn1-Lpc (19:0); 1-Eicosenoylglycerophosphocholine (Delta 11) ,Sn1-Lpc (20:1); 1-Dihomo-Linolenoylglycerophosphocholine (20:3, Delta 8, 11, 14), Lysopc A C20:3; 1-Eicosatetraenoylglycerophosphocholine (Delta 8, 11, 14, 17), Sn1-Lpc (20:4); 1-Eicosapentenoylglycerophosphocholine (Delta 5, 8, 11, 14, 17), Sn1-Lpc (20:5); 1-Docosatetraenoylglycerophosphocholine (Delta 7, 10, 13, 16), Sn1-Lpc (22:4); 1-Docosapentenoylglycerophosphocholine (Delta 7, 10, 13, 16, 19), Sn1-Lpc (22:5)-W3; 1-Docosapentenoylglycerophosphocholine (Delta 4, 7, 10, 13, 16), Sn1-Lpc (22:5)-W6; 1-Docosahexenoylglycerophosphocholine (Delta 4, 7, 10, 13, 16, 19), Sn1-Lpc (22:6); 1-Lignocericylglycerophosphocholine (24:0), Lysopc A C24; Lysopc A C26:1 (Delta 5); Lysopc A C28:0; Lysopc A C28:1 (Delta 5); 1-Oleoylglycerophosphocholine (Delta 9); 1-Palmitoylglycerophosphocholine; 1-Palmitoleoylglycerophosphocholine (Delta 9); 1-Stearoylglycerophosphocholine; L-hydroxylysine; 1-Didecanoylglycerophosphoethanolamine (C12:0 Pe); 1-Tridecanoylglycerophosphoethanolamine (C13:0 Pe); 1-Myristoylglycerophosphoethanolamine (C14:0 Pe); 1-Pentadecanoylglycerophosphoethanolamine (C15:0 Pe); 1-Hexadecenoylglycerophosphoethanolamine (C16:1 Pe, Delta 9); 1-Heptadecanoylglycerophosphoethanolamine (C17:0 Pe); 1-Eicosatrienoylglycerophosphoethanolamine (Delta 11, 14, 17), Lpe (20:3); 1-Docosatetraenoyglycerophosphoethanolamine (22:4, Delta 7, 10, 13, 16); 1-Docosahexenoylglyceroethanolamine (Delta 4, 7, 10, 13, 16, 19), Lpe (22:6); 2-Linoleoylglycerophosphoethanolamine; 1-Arachidonoyl-Sn-Glycero-3-Phosphoethanolamine; 1-Dihomo-Linolenoylglycerophosphoethanolamine (20:3, Delta 8, 11, 14); 1-Linoleoylglycerophosphoethanolamine (Delta 9,12); Pentadecanoyl Thanolamide (C15:0); 1-Oleoylglycerophosphoethanolamine (Delta 9); 1-Palmitoylglycerophosphoethanolamine; 1-Stearoylglycerophosphoethanolamine; Palmitoylethanolamide; saccharopine; sebacic acid; Sm (D18:0/24:1), Sphingomyelin; Sm (D18:1/14:0), Sphingomyelin; Sm (D18:1/15:0), Sphingomyelin; Sm (D18:1/16:0), Sphingomyelin; Sm (D18:1/16:1), Sphingomyelin; Sm (D18:1/17:0), Sphingomyelin; Sm (D18:1/18:0), Sphingomyelin; Sm (D18:1/18:1), Sphingomyelin; Sm (D18:1/20:0), Sphingomyelin; Sm (D18:1/20:1), Sphingomyelin; Sm (D18:1/21:0), Sphingomyelin; Sm (D18:1/22:0), Sphingomyelin; Sm (D18:1/22:1), Sphingomyelin; Sm (D18:1/23:0), Sphingomyelin; Sm (D18:0/24:0), Sphingomyelin; Sm (D18:0/25:0), Sphingomyelin; Stearoyl Ethanolamide; suberic acid; cia-5,8, tetradecadienoic acid; C14:0-Ethanolamide, Tetradecanoyl Ethanolamide; threonate; N6,N6,N6-trimethyl-L-lysine; Tridecanoyl Thanolamide (C13:0); tetradecenoylcarnitine(5); thromboxane B2; urocanate; 20-HETE; 1-Vaccenoyl-Cholesterol, Cholesterol-Ester (18:1, Delta 11); 1-Linoleoyl-Cholesterol, Cholesterol-Ester (18:2, Delta 9, 12); 1-Gamma-Linolenoyl-Cholesterol, Cholesterol-Ester (18:3, Delta 6, 9, 12); Cholesteryl Arachidonate, Cholesterol-Ester (20:4, Delta 5,8,11,14); cholesteryl (5Z,8Z,11Z,14Z,17Z)-eicosapentaenoate; Cholesteryl Docosahexanoate, Cholesterol-Ester (22:6, Delta 4,7,10,13,16,19); Acetyl Isoleucine (Chemspider Id: 9964364); N-Acetylleucine; Acetylhomoserine; 3-(3-Hydroxy-Phenyl)Propionate; 3-methoxytyramine; 5-aminolevulinate; D-Arabitol; N-acetyl-L-glutamate; allantoin; cis-gondoic acid; lauric acid; Glycerol 2-Phosphate; glycolate; L-cysteate; OAA; phenylacetate; Phenyllactate; 3-phosphoserine; (9E)-tetradecenoic acid; 3-hydroxycinnamic acid; hippurate.